BOM_ss5_draft (dr-richard-barker/Myco_tissue_RNAseq): Starch and sucrose metabolism
Organism: an organism or community that the file does not name
33 reactions and 69 genes.
The model file names no subsystems; reactions are grouped by the subsystem or pathway that their identifiers have in BiGG, VMH, KEGG or MetaCyc, so a group may be only a fragment of its pathway.

- 6-Phosphosucrose + H2O <-> D-glucose-6-phosphate + D-Fructose in the cytosol. Sucrose 6-phosphate fructohydrolase (EC 3.2.1.26), encoded by KAN1692608.1.
- Amylotriose + H2O <-> D-Glucose + Maltose in the cytosol. Maltodextrin glucosidase (maltotriose) (EC 2.4.1.8, 3.2.1.20), encoded by KAN1674381.1.
- Maltose + H2O <-> 2 D-Glucose in the cytosol. maltose glucohydrolase (EC 3.2.1.20), encoded by KAN1674381.1.
- H2O + CELB <-> 2 D-Glucose in the cytosol. cellobiose glucohydrolase (EC 3.2.1.21, 3.2.1.74), encoded by KAN1670709.1 or KAN1671210.1 or KAN1672402.1 or KAN1672403.1 or KAN1674753.1 or KAN1682629.1 or KAN1687027.1 or KAN1688659.1 or KAN1688836.1 or KAN1692293.1 or KAN1692756.1 or KAN1692863.1 or KAN1692864.1 or KAN1694201.1.
- Maltose + Amylotriose <-> Maltotetraose + D-Glucose in the cytosol. Amylomaltase (maltotriose) (EC 2.4.1.25, 2.4.1.8, 3.2.1.20), encoded by KAN1674381.1 or KAN1679140.1.
- Maltose + Maltotetraose <-> Maltopentaose + D-Glucose in the cytosol. Amylomaltase (maltotetraose) (EC 2.4.1.25, 2.4.1.8, 3.2.1.20), encoded by KAN1674381.1 or KAN1679140.1.
- Maltose + Maltopentaose <-> Maltohexaose + D-Glucose in the cytosol. Amylomaltase (maltopentaose) (EC 2.4.1.25, 2.4.1.8, 3.2.1.20), encoded by KAN1674381.1 or KAN1679140.1.
- D-Glucose + Amylose -> Maltose in the cytosol. 1,4-alpha-D-Glucan:1,4-alpha-D-glucan 4-alpha-D-glycosyltransferase (EC 2.4.1.25), encoded by KAN1679140.1.
- H2O + Maltose <-> 2 ALPHA-D-GLUCOSE in the cytosol. maltose glucohydrolase (EC 3.2.1.20), encoded by KAN1674381.1.
- alpha-Maltose + H2O <-> 2 ALPHA-D-GLUCOSE in the cytosol. maltose glucohydrolase (EC 3.2.1.20), encoded by KAN1674381.1.
- alpha-Cellobiose + H2O <-> 2 ALPHA-D-GLUCOSE in the cytosol. cellobiose glucohydrolase (EC 3.2.1.21), encoded by KAN1670709.1 or KAN1671210.1 or KAN1672402.1 or KAN1672403.1 or KAN1674753.1 or KAN1682629.1 or KAN1687027.1 or KAN1688659.1 or KAN1688836.1 or KAN1692293.1 or KAN1692756.1 or KAN1692863.1 or KAN1692864.1 or KAN1694201.1.
- H2O + Sucrose <-> FRUCTOSE + ALPHA-D-GLUCOSE in the cytosol. sucrose alpha-glucohydrolase (EC 3.2.1.20, 3.2.1.26, 3.2.1.48), encoded by KAN1674381.1 or KAN1692608.1.
- Amylose + ALPHA-D-GLUCOSE -> alpha-Maltose in the cytosol. 1,4-alpha-D-Glucan:1,4-alpha-D-glucan 4-alpha-D-glycosyltransferase (EC 2.4.1.25), encoded by KAN1679140.1.
- UDP -> UDP-glucose in the cytosol. UDP-glucose:glycogen 4-alpha-D-glucosyltransferase (EC 2.4.1.11, 2.4.1.12, 2.4.1.168), encoded by KAN1671558.1.
- 6-O-phosphonato-alpha-D-glucopyranose + UDP-glucose <-> UDP + Trehalose 6-phosphate in the cytosol. UDPglucose:D-glucose-6-phosphate 1-alpha-D-glucosyltransferase (EC 2.4.1.15), encoded by KAN1688724.1.
- H2O -> D-Glucose in the cytosol. 1,3-beta-D-Glucan glucanohydrolase (EC 3.2.1.3, 3.2.1.39, 3.2.1.59), encoded by KAN1671864.1 or KAN1675266.1 or KAN1678153.1 or KAN1687067.1 or KAN1690494.1 or KAN1690655.1.
- H2O -> Xylose in the cytosol. D-Xylose xylohydrolase (EC 3.2.1.37), encoded by KAN1674336.1 or KAN1690175.1.
- H2O -> Dextrin in the cytosol. 1,4-alpha-D-Glucan glucanohydrolase (EC 3.2.1.1), encoded by KAN1671183.1 or KAN1672413.1 or KAN1672414.1 or KAN1674160.1 or KAN1674181.1 or KAN1674319.1.
- Starch + H2O -> Amylose + D-Glucose in the cytosol. Dextrin 6-alpha-D-glucanohydrolase (EC 3.2.1.33), encoded by KAN1679140.1.
- Phosphate + Starch -> Glucose-1-phosphate + Amylose in the cytosol. 1,4-alpha-D-Glucan:orthophosphate alpha-D-glucosyltransferase (EC 2.4.1.1), encoded by KAN1688715.1.
- H2O -> CELB in the cytosol. 1,4-(1,3-1,4)-beta-D-Glucan 4-glucanohydrolase (EC 3.2.1.4, 3.2.1.91), encoded by KAN1671514.1 or KAN1672180.1 or KAN1674316.1 or KAN1675527.1 or KAN1675559.1 or KAN1675560.1 or KAN1677340.1 or KAN1678106.1 or KAN1678434.1 or KAN1678676.1 or KAN1679211.1 or KAN1679213.1 or KAN1679218.1 or KAN1679221.1 or KAN1679222.1 or KAN1681023.1 or KAN1683072.1 or KAN1685543.1 or KAN1687115.1 or KAN1687142.1 or KAN1687144.1 or KAN1687360.1 or KAN1687584.1 or KAN1687606.1 or KAN1687622.1 or KAN1692358.1 or KAN1692526.1 or KAN1694142.1 or KAN1694306.1 or KAN1694330.1 or KAN1694344.1.
- CELB + H2O <-> 2 beta-D-Glucose in the cytosol. cellobiose glucohydrolase (EC 3.2.1.21), encoded by KAN1670709.1 or KAN1671210.1 or KAN1672402.1 or KAN1672403.1 or KAN1674753.1 or KAN1682629.1 or KAN1687027.1 or KAN1688659.1 or KAN1688836.1 or KAN1692293.1 or KAN1692756.1 or KAN1692863.1 or KAN1692864.1 or KAN1694201.1.
- beta-Cellobiose + H2O <-> 2 beta-D-Glucose in the cytosol. cellobiose glucohydrolase (EC 3.2.1.21), encoded by KAN1670709.1 or KAN1671210.1 or KAN1672402.1 or KAN1672403.1 or KAN1674753.1 or KAN1682629.1 or KAN1687027.1 or KAN1688659.1 or KAN1688836.1 or KAN1692293.1 or KAN1692756.1 or KAN1692863.1 or KAN1692864.1 or KAN1694201.1.
- H2O -> beta-D-Glucose in the cytosol. 1,4-beta-D-Glucan glucohydrolase (EC 3.2.1.21, 3.2.1.3), encoded by KAN1670709.1 or KAN1671210.1 or KAN1672402.1 or KAN1672403.1 or KAN1674753.1 or KAN1682629.1 or KAN1687027.1 or KAN1688659.1 or KAN1688836.1 or KAN1692293.1 or KAN1692756.1 or KAN1692863.1 or KAN1692864.1 or KAN1694201.1.
- D-Glucoside + H2O -> ROH + D-Glucose in the cytosol. D-Glucoside glucohydrolase (EC 3.2.1.21), encoded by KAN1670709.1 or KAN1671210.1 or KAN1672402.1 or KAN1672403.1 or KAN1674753.1 or KAN1682629.1 or KAN1687027.1 or KAN1688659.1 or KAN1688836.1 or KAN1692293.1 or KAN1692756.1 or KAN1692863.1 or KAN1692864.1 or KAN1694201.1.
- H2O -> alpha-D-Xylose in the cytosol. D-xylose xylohydrolase (EC 3.2.1.37), encoded by KAN1674336.1 or KAN1690175.1.
- H2O -> beta-D-Xylose in the cytosol. D-xylose xylohydrolase (EC 3.2.1.37), encoded by KAN1674336.1 or KAN1690175.1.
- H2O -> ALPHA-D-GLUCOSE in the cytosol. 1,4-alpha-D-Glucan glucohydrolase (EC 3.2.1.3, 3.2.1.58, 3.2.1.59), encoded by KAN1671040.1 or KAN1671777.1 or KAN1671864.1 or KAN1675266.1 or KAN1675297.1 or KAN1678153.1 or KAN1681063.1 or KAN1690494.1 or KAN1690655.1.
- H2O -> alpha-Cellobiose in the cytosol. 1,4-(1,3;1,4)-beta-D-Glucan 4-glucanohydrolase (EC 3.2.1.4), encoded by KAN1675527.1 or KAN1675559.1 or KAN1675560.1 or KAN1678106.1 or KAN1679221.1 or KAN1685543.1 or KAN1687360.1.
- H2O -> beta-Cellobiose in the cytosol. 1,4-(1,3;1,4)-beta-D-Glucan 4-glucanohydrolase (EC 3.2.1.4), encoded by KAN1675527.1 or KAN1675559.1 or KAN1675560.1 or KAN1678106.1 or KAN1679221.1 or KAN1685543.1 or KAN1687360.1.
- -> H2O in the cytosol. 2,6-beta-D-Fructan fructanohydrolase (EC 3.2.1.1, 3.2.1.65), encoded by KAN1671183.1 or KAN1672413.1 or KAN1672414.1 or KAN1674160.1 or KAN1674181.1 or KAN1674319.1.
- Ni2+ + CARBON-MONOXIDE-DEHYDROGENASE-APO-FORM -> Holo-CO-dehydrogenases in the cytosol. Amylomaltase (maltopentaose) (EC 1.11.1.13, 1.16.3.-, 2.4.1.25), encoded by KAN1674381.1 or KAN1679140.1.
- maltose-6-phosphate + H2O -> Phosphate + Maltose in the cytosol. maltose 6'-phosphate phosphohydrolase (EC 1.11.1.13, 1.16.3.-, 2.4.1.25), encoded by KAN1674381.1 or KAN1679140.1.